One subsystem of AGORA2 Escherichia coli 95 0941, a genome-scale metabolic model of Escherichia coli 95 0941, version 2.01: 18 reactions and 10 genes.

1. Hydrolysis of L-alanyl-L-aspartate, EC 3.4.11.23
   L-alanyl-L-aspartate + H2O <=> L-alanine + L-aspartate  (cytosol)
   Genes: (WP_001018194.1 or EC950941_RS0106925) or EC950941_RS0105400 or EC950941_RS0118350 or EC950941_RS0111210 or EC950941_RS0107635 or EC950941_RS0110475 or (EC950941_RS0119010 or WP_000133582.1) or (EC950941_RS0110475 or EC950941_RS0105665)

2. Hydrolysis of L-alanyl-L-glutamine, EC 3.4.11.23
   L-alanyl-L-glutamine + H2O <=> L-alanine + L-glutamine  (cytosol)
   Genes: (WP_001018194.1 or EC950941_RS0106925) or EC950941_RS0105400 or EC950941_RS0118350 or EC950941_RS0111210 or EC950941_RS0107635 or EC950941_RS0110475 or (EC950941_RS0119010 or WP_000133582.1) or (EC950941_RS0110475 or EC950941_RS0105665)

3. Hydrolysis of L-alanyl-L-glutamate, EC 3.4.11.23
   L-alanyl-L-glutamate + H2O <=> L-alanine + L-glutamate  (cytosol)
   Genes: (WP_001018194.1 or EC950941_RS0106925) or EC950941_RS0105400 or EC950941_RS0118350 or EC950941_RS0111210 or EC950941_RS0107635 or EC950941_RS0110475 or (WP_000133582.1 or EC950941_RS0119010) or (EC950941_RS0110475 or EC950941_RS0105665)

4. Hydrolysis of L-alanylglycine, EC 3.4.11.23
   L-alanylglycine + H2O <=> L-alanine + Glycine  (cytosol)
   Genes: (EC950941_RS0106925 or WP_001018194.1) or EC950941_RS0105400 or EC950941_RS0118350 or EC950941_RS0111210 or EC950941_RS0107635 or EC950941_RS0110475 or (EC950941_RS0119010 or WP_000133582.1) or (EC950941_RS0110475 or EC950941_RS0105665)

5. Hydrolysis of L-alanyl-L-histidine, EC 3.4.11.23
   L-alanyl-L-histidine + H2O <=> L-alanine + L-histidine  (cytosol)
   Genes: (WP_001018194.1 or EC950941_RS0106925) or EC950941_RS0105400 or EC950941_RS0118350 or EC950941_RS0111210 or EC950941_RS0107635 or EC950941_RS0110475 or (WP_000133582.1 or EC950941_RS0119010) or (EC950941_RS0110475 or EC950941_RS0105665)

6. Hydrolysis of L-alanyl-L-leucine, EC 3.4.11.23
   L-alanyl-L-leucine + H2O <=> L-alanine + L-leucine  (cytosol)
   Genes: (EC950941_RS0106925 or WP_001018194.1) or EC950941_RS0105400 or EC950941_RS0118350 or EC950941_RS0111210 or EC950941_RS0107635 or EC950941_RS0110475 or (EC950941_RS0119010 or WP_000133582.1) or (EC950941_RS0110475 or EC950941_RS0105665)

7. Hydrolysis of L-alanyl-L-threonine, EC 3.4.11.23
   L-alanyl-L-threonine + H2O <=> L-alanine + L-threonine  (cytosol)
   Genes: (WP_001018194.1 or EC950941_RS0106925) or EC950941_RS0105400 or EC950941_RS0118350 or EC950941_RS0111210 or EC950941_RS0107635 or EC950941_RS0110475 or (EC950941_RS0119010 or WP_000133582.1) or (EC950941_RS0110475 or EC950941_RS0105665)

8. Hydrolysis of L-methionyl-L-alanine, EC 3.4.11.23
   H2O + L-methionyl-L-alanine <=> L-alanine + L-methionine  (cytosol)
   Genes: (EC950941_RS0106925 or WP_001018194.1) or EC950941_RS0105400 or EC950941_RS0118350 or EC950941_RS0111210 or EC950941_RS0107635 or EC950941_RS0110475 or (EC950941_RS0119010 or WP_000133582.1) or (EC950941_RS0110475 or EC950941_RS0105665)

9. Hydrolysis of Glycyl-L-methionine, EC 3.4.11.23
   Glycyl-L-methionine + H2O <=> Glycine + L-methionine  (cytosol)
   Genes: (WP_001018194.1 or EC950941_RS0106925) or EC950941_RS0105400 or EC950941_RS0118350 or EC950941_RS0111210 or EC950941_RS0107635 or EC950941_RS0110475 or (EC950941_RS0119010 or WP_000133582.1) or (EC950941_RS0105665 or EC950941_RS0110475)

10. Hydrolysis of Glycyl-L-asparagine, EC 3.4.11.23
   Glycyl-L-asparagine + H2O <=> L-asparagine + Glycine  (cytosol)
   Genes: (WP_001018194.1 or EC950941_RS0106925) or EC950941_RS0105400 or EC950941_RS0118350 or EC950941_RS0111210 or EC950941_RS0107635 or EC950941_RS0110475 or (WP_000133582.1 or EC950941_RS0119010) or (EC950941_RS0105665 or EC950941_RS0110475)

11. Hydrolysis of Glycyl-L-aspartate, EC 3.4.11.23
   Glycyl-L-aspartate + H2O <=> L-aspartate + Glycine  (cytosol)
   Genes: (WP_001018194.1 or EC950941_RS0106925) or EC950941_RS0105400 or EC950941_RS0118350 or EC950941_RS0111210 or EC950941_RS0107635 or EC950941_RS0110475 or (EC950941_RS0119010 or WP_000133582.1) or (EC950941_RS0105665 or EC950941_RS0110475)

12. Hydrolysis of Glycyl-L-glutamine, EC 3.4.11.23
   Glycyl-L-glutamine + H2O <=> L-glutamine + Glycine  (cytosol)
   Genes: (WP_001018194.1 or EC950941_RS0106925) or EC950941_RS0105400 or EC950941_RS0118350 or EC950941_RS0111210 or EC950941_RS0107635 or EC950941_RS0110475 or (WP_000133582.1 or EC950941_RS0119010) or (EC950941_RS0110475 or EC950941_RS0105665)

13. Hydrolysis of Glycyl-L-glutamate, EC 3.4.11.23
   Glycyl-L-glutamate + H2O <=> L-glutamate + Glycine  (cytosol)
   Genes: (EC950941_RS0106925 or WP_001018194.1) or EC950941_RS0105400 or EC950941_RS0118350 or EC950941_RS0111210 or EC950941_RS0107635 or EC950941_RS0110475 or (WP_000133582.1 or EC950941_RS0119010) or (EC950941_RS0105665 or EC950941_RS0110475)

14. Hydrolysis of Glycylleucine, EC 3.4.11.2
   Glycylleucine + H2O <=> Glycine + L-leucine  (cytosol)
   Genes: (EC950941_RS0106925 or WP_001018194.1) or EC950941_RS0105400 or EC950941_RS0118350 or EC950941_RS0111210 or EC950941_RS0107635 or EC950941_RS0110475 or (EC950941_RS0119010 or WP_000133582.1) or (EC950941_RS0110475 or EC950941_RS0105665)

15. Hydrolysis of Glycylphenylalanine, EC 3.4.11.2
   Glycylphenylalanine + H2O <=> Glycine + L-phenylalanine  (cytosol)
   Genes: (WP_001018194.1 or EC950941_RS0106925) or EC950941_RS0105400 or EC950941_RS0118350 or EC950941_RS0111210 or EC950941_RS0107635 or EC950941_RS0110475 or (WP_000133582.1 or EC950941_RS0119010) or (EC950941_RS0105665 or EC950941_RS0110475)

16. Hydrolysis of Prolylglycine, EC 3.4.13.18
   Glycylproline + H2O <=> Glycine + L-proline  (cytosol)
   Genes: (EC950941_RS0106925 or WP_001018194.1) or EC950941_RS0105400 or EC950941_RS0118350 or EC950941_RS0111210 or EC950941_RS0107635 or EC950941_RS0110475 or (WP_000133582.1 or EC950941_RS0119010) or (EC950941_RS0110475 or EC950941_RS0105665)

17. Hydrolysis of Glycyl-L-tyrosine, EC 3.4.11.23
   Glycyl-L-tyrosine + H2O <=> Glycine + L-tyrosine  (cytosol)
   Genes: (WP_001018194.1 or EC950941_RS0106925) or EC950941_RS0105400 or EC950941_RS0118350 or EC950941_RS0111210 or EC950941_RS0107635 or EC950941_RS0110475 or (WP_000133582.1 or EC950941_RS0119010) or (EC950941_RS0105665 or EC950941_RS0110475)

18. Gly-Cys aminopeptidase
   Gly-Cys + H2O => L-cysteine + Glycine  (cytosol)
   Genes: (EC950941_RS0106925 or WP_001018194.1) or EC950941_RS0105400 or EC950941_RS0118350 or EC950941_RS0111210 or EC950941_RS0107635 or EC950941_RS0110475 or (WP_000133582.1 or EC950941_RS0119010) or (EC950941_RS0110475 or EC950941_RS0105665)

Genes: WP_001018194.1, EC950941_RS0106925, EC950941_RS0105400, EC950941_RS0118350, EC950941_RS0111210, EC950941_RS0107635, EC950941_RS0110475, EC950941_RS0119010, WP_000133582.1, EC950941_RS0105665

Subsystem: Peptide metabolism